A KEGG organism pathway
Organism: Streptomyces sp. RPA4-2 (Prokaryotes > Bacteria > Actinomycetota > Streptomyces)
Derived from the reference map by orthology, which does not show that the pathway is active here.

Reactions:
Nitrite => Ammonia. Ammonia + 3 NAD+ + 2 H2O <=> Nitrite + 3 NADH + 3 H+ (R00787, EC 1.7.1.15). Catalysed by nitrite reductase (NADH) large subunit: nirB (HEP85_13705); nitrite reductase (NADH) small subunit: nirD (HEP85_13710).

This pathway is Nitrogen cycle - Streptomyces sp. RPA4-2.
KEGG pathway srpz01310
Class: Pathway map

This map is essentially the same as map00910 Nitrogen metabolism, but an emphasis here is how chemical compounds are transformed as a biogeochemical cycle and how different microorganisms are involved in specific transformation processes represented by KEGG module M numbers. They include: nitrogen fixation of converting atmospheric nitrogen to ammonia by diazotrophs, such as Rhizobium and Klebsiella, nitrification or oxidation of ammonia to nitrite and nitrate by denitrifying bacteria, such as Nitrosospira, denitrification or reduction of nitrate ultimately to molecular nitrogen by denitrifying bacteria, such as Pseudomonas, dissimilatory nitrate reduction from nitrate to ammonia by many bacteria including Enterobacteria, and annamox or anaerobic ammonium oxidation for conversion of nitrite and ammonium ion directly to molecular nitrogen by certain Planctomycetota. In the nitrogen cycle, eukaryotes are involved only in the energy-consuming assimilatory nitrate reduction. More details of organism groups responsible for each transformation step can be viewed from Taxonomy mapping.
